KBase model GCF_000055945.1: Lipopolysaccharide Biosynthesis / Recycling
Organism: Lawsonia intracellularis PHE/MN1-00
10 reactions.
The model file names no subsystems; reactions are grouped by the subsystem or pathway that their identifiers have in BiGG, VMH, KEGG or MetaCyc, so a group may be only a fragment of its pathway.

1. LPS heptose kinase I (LPS core synthesis)
   ATP + heptosyl-heptosyl-kdo2-lipidA -> ADP + 4 H+ + phospho-heptosyl-heptosyl-kdo2-lipidA  (cytosol)

2. heptosyltransferase III (LPS core synthesis)
   ADP-L-glycero-D-manno-heptose + phospho-heptosyl-heptosyl-kdo2-lipidA -> ADP + heptosyl-phospho-heptosyl-heptosyl-kdo2-lipidA  (cytosol)

3. LPS heptose kinase II (LPS core synthesis)
   ATP + heptosyl-phospho-heptosyl-heptosyl-kdo2-lipidA -> ADP + H+ + phospho-heptosyl-phospho-heptosyl-heptosyl-kdo2-lipidA  (cytosol)

4. 3-deoxy-D-manno-octulosonic acid transferase III (LPS core biosynthesis)
   CMP-KDO + phospho-heptosyl-phospho-heptosyl-heptosyl-kdo2-lipidA -> CMP + H+ + kdo-phospho-heptosyl-phospho-heptosyl-heptosyl-kdo2-lipidA  (cytosol)

5. rhamnosyltransferase I (LPS core biosynthesis)
   4 H+ + dTDP-rhamnose + kdo-phospho-heptosyl-phospho-heptosyl-heptosyl-kdo2-lipidA -> dTDP + inner core oligosaccharide lipid A  (cytosol)

6. glucosyltransferase I (LPS core synthesis)
   UDP-glucose + inner core oligosaccharide lipid A -> UDP + 4 H+ + glucosyl-inner core oligosaccharide lipid A  (cytosol)

7. galactosyltransferase I (LPS core synthesis)
   UDP-glucose + glucosyl-inner core oligosaccharide lipid A -> UDP + galactosyl-glucosyl-inner core oligosaccharide lipid A  (cytosol)

8. glucosyltransferase II (LPS core synthesis)
   UDP-glucose + galactosyl-glucosyl-inner core oligosaccharide lipid A -> UDP + glucosyl-galactosyl-glucosyl-inner core oligosaccharide lipid A  (cytosol)

9. glucosyltransferase III (LPS core synthesis)
   UDP-glucose + glucosyl-galactosyl-glucosyl-inner core oligosaccharide lipid A -> UDP + glucosyl-glucosyl-galactosyl-glucosyl-inner core oligosaccharide lipid A  (cytosol)

10. heptosyltransferase IV (LPS core synthesis)
   ADP-L-glycero-D-manno-heptose + glucosyl-glucosyl-galactosyl-glucosyl-inner core oligosaccharide lipid A -> ADP + core oligosaccharide lipid A  (cytosol)